D-Alanine metabolism in Zymomonas mobilis subsp. mobilis (strain ATCC 31821 / ZM4 / CP4)
Subsystem of Path2Models BMID000000141262, a genome-scale metabolic model of Zymomonas mobilis subsp. mobilis (strain ATCC 31821 / ZM4 / CP4). It holds 2 reactions and 2 genes.
The model assigns no subsystems; reactions are grouped by the KEGG pathway of their KEGG reaction, so a group may be only a fragment of its pathway. Arrows are two-way because the pipeline did not curate directions.

reaction | equation | compartment | EC | gene rule | PMID
MNXR614_i: D-alanine:D-alanine ligase (ADP-forming) | H(+) + D-alanyl-D-alanine + ADP + phosphate ⇌ 2 D-alanine zwitterion + ATP | intracellular | 6.3.2.4 | ZMO0834 | -
MNXR626_i: alanine racemase | D-alanine zwitterion ⇌ L-alanine zwitterion | intracellular | 5.1.1.1 | ZMO1592 | -

Genes: ZMO0834, ZMO1592